Path2Models BMID000000142801: Glutathione metabolism
Organism: Klebsiella pneumoniae KCTC 2242
19 reactions and 20 genes.
The model assigns no subsystems; reactions are grouped by the KEGG pathway of their KEGG reaction, so a group may be only a fragment of its pathway. Arrows are two-way because the pipeline did not curate directions.

- H(+) + 6-O-phosphono-D-glucono-1,5-lactone + NADPH <=> NADP(+) + beta-D-glucose 6-phosphate(2-) in the intracellular. D-glucose-6-phosphate:NADP+ 1-oxidoreductase (EC 1.1.1.49), encoded by KPN2242_14815. KEGG R00835, R02736.
- CO(2) + D-ribulose 5-phosphate(2-) + NADPH <=> 6-phosphonatooxy-D-gluconate + NADP(+) in the intracellular. 6-phospho-D-gluconate:NADP+ 2-oxidoreductase (decarboxylating) (EC 1.1.1.-, 1.1.1.44), encoded by KPN2242_15550. KEGG R01528.
- CO(2) + 2-oxoglutarate + NADPH <=> NADP(+) + isocitrate(3-) in the intracellular. Isocitrate:NADP+ oxidoreductase (decarboxylating) (EC 1.1.1.42), encoded by KPN2242_08800. KEGG R00267.
- H(+) + glutathione disulfide(2-) + NADPH <=> NADP(+) + 2 glutathione in the intracellular. glutathione:NADP+ oxidoreductase (EC 1.6.4.2, 1.8.1.7), encoded by KPN2242_22345. KEGG R00115.
- hydrogen peroxide + 2 glutathione <=> glutathione disulfide(2-) + 2 H2O in the intracellular. glutathione:hydrogen-peroxide oxidoreductase (EC 1.11.1.9), encoded by KPN2242_09060 or KPN2242_13810. KEGG R00274.
- H(+) + glutathione + ADP + phosphate <=> glycine + ATP + L-gamma-glutamyl-L-cysteinate(1-) in the intracellular. gamma-L-glutamyl-L-cysteine:glycine ligase (ADP-forming) (EC 6.3.2.3), encoded by KPN2242_19975. KEGG R00497.
- H(+) + L-gamma-glutamyl-L-cysteinate(1-) + ADP + phosphate <=> ATP + L-cysteine zwitterion + L-glutamate in the intracellular. L-glutamate:L-cysteine gamma-ligase (ADP-forming) (EC 6.3.2.2), encoded by KPN2242_18075. KEGG R00894.
- H2O + L-cysteinylglycine <=> glycine + L-cysteine zwitterion in the intracellular. L-cysteinylglycine dipeptidase (EC 3.4.11.1, 3.4.11.2, 3.4.11.23, 3.4.13.-, 3.4.13.18, 3.4.13.3), encoded by KPN2242_07890 or KPN2242_01415 or KPN2242_17340 or KPN2242_03665. KEGG R00899.
- H2O + R-S-Cysteinylglycine <=> S-alkyl-L-cysteine + glycine in the intracellular. R04951 (EC 3.4.11.1, 3.4.11.2, 3.4.11.23, 3.4.13.-), encoded by KPN2242_07890 or KPN2242_01415 or KPN2242_17340 or KPN2242_03665. KEGG R04951.
- H2O + R-S-Glutathione <=> H(+) + R-S-Cysteinylglycine + L-glutamate in the intracellular. (5-Glutamyl)-peptide:amino-acid 5-glutamyltransferase (EC 2.3.2.2), encoded by KPN2242_11720 or KPN2242_22055. KEGG R03916.
- H2O + glutathione <=> L-cysteinylglycine + L-glutamate in the intracellular. glutathione gamma-glutamylaminopeptidase (EC 2.3.2.2, 3.4.11.4, 3.4.19.13), encoded by KPN2242_11720 or KPN2242_22055. KEGG R00494.
- H(+) + an L-amino acid + glutathione <=> 5-L-glutamyl amino acid + L-cysteinylglycine in the intracellular. glutathione:L-amino-acid 5-glutamyltransferase (EC 2.3.2.2), encoded by KPN2242_11720 or KPN2242_22055. KEGG R01262.
- hexyl group + R-S-Glutathione <=> glutathione + RX in the intracellular. RX:glutathione R-transferase (EC 2.5.1.18), encoded by KPN2242_00370 or KPN2242_12790 or KPN2242_22350. KEGG R03522.
- H(+) + glutathionylspermidinium(2+) + ADP + phosphate <=> spermidine(3+) + ATP + glutathione in the intracellular. gamma-L-glutamyl-L-cysteinyl-glycine:spermidine ligase (ADP-forming) (EC 6.3.1.8, 6.3.1.9), encoded by KPN2242_20170. KEGG R01917.
- spermidine(3+) + glutathione <=> glutathionylspermidinium(2+) + H2O in the intracellular. gamma-L-glutamyl-L-cysteinyl-glycine:spermidine amidase (EC 3.5.1.-, 3.5.1.78), encoded by KPN2242_20170. KEGG R01918.
- H(+) + spermidine(3+) + 5'-S-methyl-5'-thioadenosine <=> putrescine + S-adenosylmethioninaminium in the intracellular. S-adenosylmethioninamine:putrescine 3-aminopropyltransferase (EC 2.5.1.16), encoded by KPN2242_03075. KEGG R01920.
- H(+) + 5'-S-methyl-5'-thioadenosine + spermine(4+) <=> spermidine(3+) + S-adenosylmethioninaminium in the intracellular. S-adenosylmethioninamine:spermidine 3-aminopropyltransferase (EC 2.5.1.16, 2.5.1.22), encoded by KPN2242_03075. KEGG R02869.
- H(+) + 5'-S-methyl-5'-thioadenosine + aminopropylcadaverine <=> S-adenosylmethioninaminium + cadaverine in the intracellular. S-adenosylmethioninamine:cadaverine 3-aminopropyltransferase (EC 2.5.1.16), encoded by KPN2242_03075. KEGG R08359.
- H(+) + L-ornithinium(1+) <=> putrescine + CO(2) in the intracellular. L-ornithine carboxy-lyase (putrescine-forming) (EC 4.1.1.17), encoded by KPN2242_20075. KEGG R00670.